The Consensus Genome-Scale Metabolic Model of Yeast (hongzhonglu/digital_cell_course): Galactose metabolism
Organism: Saccharomyces cerevisiae S288C
5 reactions and 2 genes.

- D-glucose 1-phosphate + H+ + UTP <=> diphosphate + UDP-D-glucose in the cytoplasm. UTP-glucose-1-phosphate uridylyltransferase (EC 2.7.7.9), encoded by YHL012W or UGP1 [YKL035W]. PMID 7588797. MetaNetX ID curated (PR #220)
- ATP + D-tagatose => ADP + H+ + D-tagatofuranose 6-phosphate in the cytoplasm. ATP:D-tagatose 6-phosphotransferase (EC 2.7.1.101), no gene assigned. added after the Biolog update (PR #149); seed:rxn02094;D-tagatose_C Source
- D-tagatofuranose 6-phosphate <=> D-fructose 6-phosphate in the cytoplasm. D-tagatose 6-phosphate 4-epimerase, no gene assigned. added after the Biolog update (PR #149); D-tagatose_C Source
- H2O + stachyose => D-galactose + raffinose in the cytoplasm. a-galactosidase (stachyose) (EC 3.2.1.22), no gene assigned. metabolites observed in metabolomics data (PR #156)
- sucrose + stachyose => 2 raffinose in the cytoplasm. stachyose synthase (EC 2.4.1.-), no gene assigned. metabolites observed in metabolomics data (PR #156)